Path2Models BMID000000142667: Glutathione metabolism
Organism: Belliella baltica (strain DSM 15883 / CIP 108006 / LMG 21964 / BA134)
11 reactions and 10 genes.
The model assigns no subsystems; reactions are grouped by the KEGG pathway of their KEGG reaction, so a group may be only a fragment of its pathway. Arrows are two-way because the pipeline did not curate directions.

reaction | equation | compartment | EC | gene rule | PMID
(5-Glutamyl)-peptide:amino-acid 5-glutamyltransferase | H2O + R-S-Glutathione <=> H(+) + R-S-Cysteinylglycine + L-glutamate | intracellular | 2.3.2.2 | Belba_2937 or Belba_3003 | -
R04951 | H2O + R-S-Cysteinylglycine <=> S-alkyl-L-cysteine + glycine | intracellular | 3.4.11.1, 3.4.11.2, 3.4.11.23, 3.4.13.- | Belba_1690 or Belba_3498 | -
L-cysteinylglycine dipeptidase | H2O + L-cysteinylglycine <=> glycine + L-cysteine zwitterion | intracellular | 3.4.11.1, 3.4.11.2, 3.4.11.23, 3.4.13.-, 3.4.13.18, 3.4.13.3 | Belba_1690 or Belba_3498 | -
glutathione gamma-glutamylaminopeptidase | H2O + glutathione <=> L-cysteinylglycine + L-glutamate | intracellular | 2.3.2.2, 3.4.11.4, 3.4.19.13 | Belba_2937 or Belba_3003 | -
glutathione:L-amino-acid 5-glutamyltransferase | H(+) + an L-amino acid + glutathione <=> 5-L-glutamyl amino acid + L-cysteinylglycine | intracellular | 2.3.2.2 | Belba_2937 or Belba_3003 | -
glutathione:hydrogen-peroxide oxidoreductase | hydrogen peroxide + 2 glutathione <=> glutathione disulfide(2-) + 2 H2O | intracellular | 1.11.1.9 | Belba_2231 or Belba_3613 | -
Isocitrate:NADP+ oxidoreductase (decarboxylating) | CO(2) + 2-oxoglutarate + NADPH <=> NADP(+) + isocitrate(3-) | intracellular | 1.1.1.42 | Belba_0102 or Belba_3853 | -
trypanathione:NADP+ oxidoreductase | H(+) + trypanothione disulfide(1+) + NADPH <=> trypanothione(1+) + NADP(+) | intracellular | 1.8.1.12 | Belba_3818 or Belba_3819 | -
2'-deoxyribonucleoside-diphosphate:trypanothione-disulfide 2'-oxidoreductase | H2O + 2'-deoxyribonucleoside diphosphate + trypanothione disulfide(1+) <=> trypanothione(1+) + ribonucleoside diphosphate | intracellular | 1.17.4.1 | Belba_3818 or Belba_3819 | -
trypanothione:hydroperoxide oxidoreductase | H2O + trypanothione disulfide(1+) + a primary alcohol <=> trypanothione(1+) + alkyl hydroperoxide | intracellular | 1.11.1.15 | Belba_3818 or Belba_3819 | -
2'-deoxyribonucleoside-diphosphate:tryparedoxin-disulfide 2'-oxidoreductase | H2O + 2'-deoxyribonucleoside diphosphate + Tryparedoxin disulfide <=> ribonucleoside diphosphate + Tryparedoxin | intracellular | 1.17.4.1 | Belba_3818 or Belba_3819 | -

Genes: Belba_1690, Belba_3498, Belba_2937, Belba_3003, Belba_2231, Belba_3613, Belba_0102, Belba_3853, Belba_3818, Belba_3819